Cyanoamino acid metabolism in Pseudomonas putida KT2440
Subsystem of RA12 (SystemsBioinformatics/pub-data), a genome-scale metabolic model of Pseudomonas putida KT2440. It holds 9 reactions and 8 genes.

1. L-Asparagine amidohydrolase (R00485), EC 3.5.1.1, 3.5.1.38, 3.5.5.4
   H2O + L-Asparagine <-> Ammonia + L-Aspartate  (system)
   Genes: PP_0495 or PP_1160 or PP_2453
   Note: Included by getKEGGModelFromOrganism (without HMMs)

2. 5,10-Methylenetetrahydrofolate:glycine hydroxymethyltransferase (R00945), EC 2.1.2.1
   H2O + Glycine + 5,10-Methylenetetrahydrofolate <-> L-Serine + Tetrahydrofolate  (system)
   Genes: PP_0322 or PP_0671
   Note: Included by getKEGGModelFromOrganism (without HMMs)

3. (R)-Prunasin beta-D-glucohydrolase (R02558), EC 3.2.1.21, 3.2.1.118
   H2O + Prunasin <-> D-Glucose + Mandelonitrile  (system)
   Genes: PP_1403
   Note: Included by getKEGGModelFromOrganism (without HMMs)

4. amygdalin beta-glucosidase (R02985), EC 3.2.1.21, 3.2.1.117
   D-Glucose + Prunasin <-> H2O + Amygdalin  (system)
   Genes: PP_1403
   Note: Included by getKEGGModelFromOrganism (without HMMs)

5. (5-glutamyl)-peptide:amino-acid 5-glutamyltransferase (R03970), EC 2.3.2.2
   L-Glutamate + 3-Cyano-L-alanine -> H2O + gamma-Glutamyl-beta-cyanoalanine  (system)
   Genes: PP_3535 or PP_4659
   Note: Included by getKEGGModelFromOrganism (without HMMs)

6. gamma-glutamyl-beta-aminopropiononitrile amidohydrolase (R03971), EC 2.3.2.2
   L-Glutamate + 3-Aminopropiononitrile -> H2O + gamma-Glutamyl-beta-aminopropiononitrile  (system)
   Genes: PP_3535 or PP_4659
   Note: Included by getKEGGModelFromOrganism (without HMMs)

7. beta-D-glucoside glucohydrolase (R10035), EC 3.2.1.21
   H2O + Dhurrin -> beta-D-Glucose + (S)-4-Hydroxymandelonitrile  (system)
   Genes: PP_1403
   Note: Included by getKEGGModelFromOrganism (without HMMs)

8. beta-D-glucoside glucohydrolase (R10039), EC 3.2.1.21
   H2O + Lotaustralin -> beta-D-Glucose + (2R)-2-Hydroxy-2-methylbutanenitrile  (system)
   Genes: PP_1403
   Note: Included by getKEGGModelFromOrganism (without HMMs)

9. beta-D-glucoside glucohydrolase (R10040), EC 3.2.1.21
   H2O + Linamarin -> beta-D-Glucose + Acetone cyanohydrin  (system)
   Genes: PP_1403
   Note: Included by getKEGGModelFromOrganism (without HMMs)

Genes: PP_0495, PP_1160, PP_2453, PP_0322, PP_0671, PP_1403, PP_3535, PP_4659